BiGGr 562_29111: Oxidative Phosphorylation
Organism: Escherichia coli (genome 562.29111)
49 reactions and 94 genes.
The model file names no subsystems; reactions are grouped by the subsystem or pathway that their identifiers have in BiGG, VMH, KEGG or MetaCyc, so a group may be only a fragment of its pathway.

1. glycerol-3-phosphate dehydrogenase (ubiquinone-8) (G3PD5)
   sn-glycerol 3-phosphate(2-) + ubiquinone-8 → glycerone phosphate(2-) + ubiquinol-8  (cytosol)
   Genes: (GABKBJOC_00630 and GABKBJOC_00629 and GABKBJOC_00628) or GABKBJOC_02010

2. gamma-butyrobetainyl-CoA: carnitine CoA transferase (CRNBTCT), EC 2.8.3.21
   gamma-butyrobetainyl-CoA(3-) + (R)-carnitine ⇌ (R)-carnitinyl-CoA(3-) + 4-(trimethylammonio)butanoate  (cytosol)
   Genes: GABKBJOC_03200

3. crotonobetainyl-CoA: carnitine CoA transferase (CRNCBCT), EC 2.8.3.21
   (R)-carnitine + (E)-4-(trimethylammonio)but-2-enoyl-CoA(3-) ⇌ (R)-carnitinyl-CoA(3-) + (E)-4-(trimethylammonio)but-2-enoate  (cytosol)
   Genes: GABKBJOC_03200

4. Carnityl-CoA dehydratse (CRNCDH), EC 4.2.1.149
   (R)-carnitinyl-CoA(3-) ⇌ (E)-4-(trimethylammonio)but-2-enoyl-CoA(3-) + water  (cytosol)
   Genes: GABKBJOC_03198

5. carnitine-CoA racemase (CRNCAR), EC 5.1.1
   (R)-carnitinyl-CoA(3-) ⇌ (S)-carnitinyl-CoA(3-)  (cytosol)
   Genes: GABKBJOC_03198

6. Crotonobetaine-CoA Ligase (CTBTCAL2)
   ATP(4-) + coenzyme A(4-) + (E)-4-(trimethylammonio)but-2-enoate → ADP(3-) + (E)-4-(trimethylammonio)but-2-enoyl-CoA(3-) + hydrogenphosphate  (cytosol)
   Genes: GABKBJOC_03199

7. ATP synthase (four protons for one ATP) (periplasm) (ATPS4rpp), EC 3.6.3.14
   ADP(3-) [cytosol] + 4 hydron [periplasm] + hydrogenphosphate [cytosol] ⇌ ATP(4-) [cytosol] + water [cytosol] + 3 hydron [cytosol]
   Genes: (GABKBJOC_02359 and GABKBJOC_02367 and GABKBJOC_02365 and GABKBJOC_02363 and GABKBJOC_02364 and GABKBJOC_02366 and GABKBJOC_02360 and GABKBJOC_02362 and GABKBJOC_02361) or (GABKBJOC_02367 and GABKBJOC_02365 and GABKBJOC_02363 and GABKBJOC_02364 and GABKBJOC_02366 and GABKBJOC_02360 and GABKBJOC_02362 and GABKBJOC_02361)

8. polyphosphate kinase (PPK2)
   ATP(4-) + diphosphate(3-) → ADP(3-) + triphosphate(4-)  (cytosol)
   Genes: GABKBJOC_00964

9. polyphosphate kinase (PPK)
   ATP(4-) + hydrogenphosphate → ADP(3-) + diphosphate(3-)  (cytosol)
   Genes: GABKBJOC_00964

10. D-Carnitine-CoA Ligase (CRNDCAL2)
   ATP(4-) + coenzyme A(4-) + (S)-carnitine → ADP(3-) + (S)-carnitinyl-CoA(3-) + hydrogenphosphate  (cytosol)
   Genes: GABKBJOC_03199

11. Carnitine-CoA Ligase (CRNCAL2)
   ATP(4-) + coenzyme A(4-) + (R)-carnitine → ADP(3-) + (R)-carnitinyl-CoA(3-) + hydrogenphosphate  (cytosol)
   Genes: GABKBJOC_03201

12. NADH dehydrogenase (demethylmenaquinone-8 & 0 protons) (NADH9)
   2-demethylmenaquinone-8 + hydron + NADH(2-) → 2-demethylmenaquinol-8 + NAD(1-)  (cytosol)
   Genes: GABKBJOC_04599 or GABKBJOC_04505 or GABKBJOC_03208 or GABKBJOC_02389

13. Trimethylamine N-oxide reductase (demethylmenaquinol 8) (TMAOR2)
   2-demethylmenaquinol-8 + hydron + trimethylamine N-oxide → 2-demethylmenaquinone-8 + water + trimethylammonium  (cytosol)
   Genes: GABKBJOC_04264 and GABKBJOC_04265 and GABKBJOC_04263

14. glycerol-3-phosphate dehydrogenase (demethylmenaquinone-8) (G3PD7), EC 1.1.99.5
   2-demethylmenaquinone-8 + sn-glycerol 3-phosphate(2-) → 2-demethylmenaquinol-8 + glycerone phosphate(2-)  (cytosol)
   Genes: GABKBJOC_00630 and GABKBJOC_00629 and GABKBJOC_00628

15. Dimethyl sulfoxide reductase (Demethylmenaquinol 8) (DMSOR2)
   2-demethylmenaquinol-8 + dimethyl sulfoxide → 2-demethylmenaquinone-8 + dimethyl sulfide + water  (cytosol)
   Genes: GABKBJOC_04264 and GABKBJOC_04265 and GABKBJOC_04263

16. NADPH Quinone Reductase (2-Demethylmenaquinone-8) (NADPHQR4)
   2-demethylmenaquinone-8 + hydron + NADPH(4-) → 2-demethylmenaquinol-8 + NADP(3-)  (cytosol)
   Genes: GABKBJOC_01531

17. Trimethylamine N-oxide reductase (demethylmenaquinol 8) (periplasm) (TMAOR2pp)
   2-demethylmenaquinol-8 [cytosol] + hydron [periplasm] + trimethylamine N-oxide [periplasm] → 2-demethylmenaquinone-8 [cytosol] + water [periplasm] + trimethylammonium [periplasm]
   Genes: (GABKBJOC_04498 and GABKBJOC_04497) or (GABKBJOC_00120 and GABKBJOC_00121)

18. Hydrogenase (Demethylmenaquinone-8: 2 protons) (periplasm) (HYD3pp), EC 1.18.99.1
   2-demethylmenaquinone-8 [cytosol] + dihydrogen [cytosol] + 2 hydron [cytosol] → 2-demethylmenaquinol-8 [cytosol] + 2 hydron [periplasm]
   Genes: (GABKBJOC_04475 and GABKBJOC_04476 and GABKBJOC_04474) or (GABKBJOC_01503 and GABKBJOC_01506 and GABKBJOC_01505 and GABKBJOC_01504)

19. Dimethyl sulfoxide reductase (Demethylmenaquinol 8) (periplasm) (DMSOR2pp)
   2-demethylmenaquinol-8 [cytosol] + dimethyl sulfoxide [periplasm] → 2-demethylmenaquinone-8 [cytosol] + dimethyl sulfide [periplasm] + water [periplasm]
   Genes: GABKBJOC_00120 and GABKBJOC_00121

20. NADH dehydrogenase (demethylmenaquinone-8 & 3 protons) (periplasm) (NADH18pp), EC 1.6.5.3
   2-demethylmenaquinone-8 [cytosol] + 4 hydron [cytosol] + NADH(2-) [cytosol] → 2-demethylmenaquinol-8 [cytosol] + 3 hydron [periplasm] + NAD(1-) [cytosol]
   Genes: GABKBJOC_00661 and GABKBJOC_00659 and GABKBJOC_00666 and GABKBJOC_00664 and GABKBJOC_00660 and GABKBJOC_00670 and GABKBJOC_00658 and GABKBJOC_00669 and GABKBJOC_00665 and GABKBJOC_00663 and GABKBJOC_00668 and GABKBJOC_00662 and GABKBJOC_00667

21. NAD(P) transhydrogenase (periplasm) (THD2pp), EC 1.6.1.1
   2 hydron [periplasm] + NADH(2-) [cytosol] + NADP(3-) [cytosol] → 2 hydron [cytosol] + NAD(1-) [cytosol] + NADPH(4-) [cytosol]
   Genes: GABKBJOC_05299 and GABKBJOC_05298

22. NADH dehydrogenase (menaquinone-8 & 0 protons) (NADH10)
   hydron + menaquinone-8 + NADH(2-) → menaquinol-8 + NAD(1-)  (cytosol)
   Genes: GABKBJOC_04599 or GABKBJOC_02389 or GABKBJOC_03208 or GABKBJOC_04505

23. Dimethyl sulfoxide reductase (Menaquinol 8) (DMSOR1)
   dimethyl sulfoxide + menaquinol-8 → dimethyl sulfide + water + menaquinone-8  (cytosol)
   Genes: (GABKBJOC_05312 and GABKBJOC_05311 and GABKBJOC_05313 and GABKBJOC_05314) or (GABKBJOC_04264 and GABKBJOC_04265 and GABKBJOC_04263)

24. glycerol-3-phosphate dehydrogenase (menaquinone-8) (G3PD6)
   sn-glycerol 3-phosphate(2-) + menaquinone-8 → glycerone phosphate(2-) + menaquinol-8  (cytosol)
   Genes: GABKBJOC_00630 and GABKBJOC_00629 and GABKBJOC_00628

25. Trimethylamine N-oxide reductase (menaquinol 8) (TMAOR1)
   hydron + menaquinol-8 + trimethylamine N-oxide → water + menaquinone-8 + trimethylammonium  (cytosol)
   Genes: (GABKBJOC_04264 and GABKBJOC_04265 and GABKBJOC_04263) or (GABKBJOC_05312 and GABKBJOC_05311 and GABKBJOC_05313 and GABKBJOC_05314)

26. Hydrogenase (menaquinone8: 2 protons) (periplasm) (HYD2pp)
   dihydrogen [cytosol] + 2 hydron [cytosol] + menaquinone-8 [cytosol] → 2 hydron [periplasm] + menaquinol-8 [cytosol]
   Genes: (GABKBJOC_04475 and GABKBJOC_04476 and GABKBJOC_04474) or (GABKBJOC_01503 and GABKBJOC_01506 and GABKBJOC_01505 and GABKBJOC_01504)

27. Trimethylamine N-oxide reductase (menaquinol 8) (periplasm) (TMAOR1pp)
   hydron [periplasm] + menaquinol-8 [cytosol] + trimethylamine N-oxide [periplasm] → water [periplasm] + menaquinone-8 [cytosol] + trimethylammonium [periplasm]
   Genes: (GABKBJOC_04498 and GABKBJOC_04497) or (GABKBJOC_00120 and GABKBJOC_00121)

28. L-Lactate dehydrogenase (menaquinone) (L_LACD3), EC 1.1.2.3
   (S)-lactate + menaquinone-8 → menaquinol-8 + pyruvate  (cytosol)
   Genes: (GABKBJOC_03521 and GABKBJOC_03523 and GABKBJOC_03522) or GABKBJOC_02517

29. Dimethyl sulfoxide reductase (Menaquinol 8) (periplasm) (DMSOR1pp)
   dimethyl sulfoxide [periplasm] + menaquinol-8 [cytosol] → dimethyl sulfide [periplasm] + water [periplasm] + menaquinone-8 [cytosol]
   Genes: GABKBJOC_00120 and GABKBJOC_00121

30. NADPH Quinone Reductase (Menaquinone-8) (NADPHQR3)
   hydron + menaquinone-8 + NADPH(4-) → menaquinol-8 + NADP(3-)  (cytosol)
   Genes: GABKBJOC_01531

31. cytochrome oxidase bd (menaquinol-8: 2 protons) (periplasm) (CYTBD2pp)
   2 hydron [cytosol] + menaquinol-8 [cytosol] + 0.5 dioxygen [cytosol] → water [cytosol] + 2 hydron [periplasm] + menaquinone-8 [cytosol]
   Genes: GABKBJOC_04480 and GABKBJOC_04481

32. NADH dehydrogenase (menaquinone-8 & 3 protons) (periplasm) (NADH17pp), EC 1.6.5.3
   4 hydron [cytosol] + menaquinone-8 [cytosol] + NADH(2-) [cytosol] → 3 hydron [periplasm] + menaquinol-8 [cytosol] + NAD(1-) [cytosol]
   Genes: GABKBJOC_00661 and GABKBJOC_00659 and GABKBJOC_00666 and GABKBJOC_00664 and GABKBJOC_00660 and GABKBJOC_00670 and GABKBJOC_00658 and GABKBJOC_00669 and GABKBJOC_00665 and GABKBJOC_00663 and GABKBJOC_00668 and GABKBJOC_00662 and GABKBJOC_00667

33. quinol monooxygenase (menaquinol 8) (QMO3)
   menaquinol-8 + 2 dioxygen → 2 hydron + menaquinone-8 + 2 superoxide  (cytosol)
   Genes: GABKBJOC_01532

34. nitrite Reductase (NADH) (NTRIR2x), EC 1.7.1.15, 1.7.1.4
   5 hydron + 3 NADH(2-) + nitrite → 2 water + 3 NAD(1-) + ammonium  (cytosol)
   Genes: GABKBJOC_01952 and GABKBJOC_01951

35. NAD transhydrogenase (NADTRHD), EC 1.6.1.1, 1.6.1.2, 1.6.1.3
   NAD(1-) + NADPH(4-) → NADH(2-) + NADP(3-)  (cytosol)
   Genes: GABKBJOC_02606

36. NADH dehydrogenase (ubiquinone-8 ) (NADH5)
   hydron + NADH(2-) + ubiquinone-8 → NAD(1-) + ubiquinol-8  (cytosol)
   Genes: GABKBJOC_04599 or GABKBJOC_03208 or GABKBJOC_02389 or GABKBJOC_04505

37. NADH dehydrogenase (ubiquinone-8 & 3 protons) (periplasm) (NADH16pp), EC 1.6.5.3
   4 hydron [cytosol] + NADH(2-) [cytosol] + ubiquinone-8 [cytosol] → 3 hydron [periplasm] + NAD(1-) [cytosol] + ubiquinol-8 [cytosol]
   Genes: GABKBJOC_01364

38. cytochrome oxidase bd (ubiquinol-8: 2 protons) (periplasm) (CYTBDpp)
   2 hydron [cytosol] + 0.5 dioxygen [cytosol] + ubiquinol-8 [cytosol] → water [cytosol] + 2 hydron [periplasm] + ubiquinone-8 [cytosol]
   Genes: (GABKBJOC_04480 and GABKBJOC_04481) or (GABKBJOC_04001 and GABKBJOC_04000 and GABKBJOC_04002)

39. NADPH Quinone Reductase (Ubiquinone-8) (NADPHQR2)
   hydron + NADPH(4-) + ubiquinone-8 → NADP(3-) + ubiquinol-8  (cytosol)
   Genes: GABKBJOC_01531

40. hydrogenase (ubiquinone-8: 2 protons) (periplasm) (HYD1pp)
   dihydrogen [cytosol] + 2 hydron [cytosol] + ubiquinone-8 [cytosol] → 2 hydron [periplasm] + ubiquinol-8 [cytosol]
   Genes: (GABKBJOC_04475 and GABKBJOC_04476 and GABKBJOC_04474) or (GABKBJOC_01503 and GABKBJOC_01506 and GABKBJOC_01505 and GABKBJOC_01504) or (GABKBJOC_01171 and GABKBJOC_01172 and GABKBJOC_01173 and GABKBJOC_01169 and GABKBJOC_01170 and GABKBJOC_01168)

41. cytochrome oxidase bo3 (ubiquinol-8: 4 protons) (periplasm) (CYTBO3_4pp)
   4 hydron [cytosol] + 0.5 dioxygen [cytosol] + ubiquinol-8 [cytosol] → water [cytosol] + 4 hydron [periplasm] + ubiquinone-8 [cytosol]
   Genes: GABKBJOC_03653 and GABKBJOC_03652 and GABKBJOC_03650 and GABKBJOC_03651

42. formate dehydrogenase (quinone-8) (periplasm) (FDH4pp)
   formate [periplasm] + 2 hydron [cytosol] + ubiquinone-8 [cytosol] → carbon dioxide [periplasm] + hydron [periplasm] + ubiquinol-8 [cytosol]
   Genes: (GABKBJOC_02197 and GABKBJOC_02195 and GABKBJOC_02198) or (GABKBJOC_05474 and GABKBJOC_05477 and GABKBJOC_05476)

43. Formate Dehydrogenase (menaquinone-8) (periplasm) (FDH5pp)
   formate [periplasm] + 2 hydron [cytosol] + menaquinone-8 [cytosol] → carbon dioxide [periplasm] + hydron [periplasm] + menaquinol-8 [cytosol]
   Genes: (GABKBJOC_05474 and GABKBJOC_05477 and GABKBJOC_05476) or (GABKBJOC_02197 and GABKBJOC_02195 and GABKBJOC_02198)

44. pyruvate oxidase (POX)
   water + pyruvate + ubiquinone-8 → acetate + carbon dioxide + ubiquinol-8  (cytosol)
   Genes: GABKBJOC_04226

45. Glucose dehydrogenase (ubiquinone-8 as acceptor) (periplasm) (GLCDpp)
   D-glucopyranose [periplasm] + water [periplasm] + ubiquinone-8 [cytosol] → D-gluconate [periplasm] + hydron [periplasm] + ubiquinol-8 [cytosol]
   Genes: GABKBJOC_03285 or GABKBJOC_04192

46. L-Lactate dehydrogenase (ubiquinone) (L_LACD2), EC 1.1.2.3
   (S)-lactate + ubiquinone-8 → pyruvate + ubiquinol-8  (cytosol)
   Genes: (GABKBJOC_03523 and GABKBJOC_03521 and GABKBJOC_03522) or GABKBJOC_02517

47. D-lactate dehydrogenase (LDH_D2)
   (R)-lactate + ubiquinone-8 → pyruvate + ubiquinol-8  (cytosol)
   Genes: GABKBJOC_00440

48. quinol monooxygenase (Ubiquinol-8) (QMO2)
   2 dioxygen + ubiquinol-8 → 2 hydron + 2 superoxide + ubiquinone-8  (cytosol)
   Genes: GABKBJOC_01532

49. succinate dehydrogenase (irreversible) (SUCDi)
   ubiquinone-8 + succinate(2-) → fumarate(2-) + ubiquinol-8  (cytosol)
   Genes: GABKBJOC_03989 and GABKBJOC_03990 and GABKBJOC_03991 and GABKBJOC_03992